Lactobacillus brevis strain 100D8 (Tjmoutinho/Lactobacillus): Reactions with no subsystem (part 3 of 3)
Organism: Levilactobacillus brevis
333 reactions and 219 genes.

- H2O + Ala-Leu → L-Alanine + L-Leucine in the cytosol. aminopeptidase (EC 3.4.13.18), encoded by (1580__SBML_DOTySBML_DOT__peg_._423 or 1580__SBML_DOTySBML_DOT__peg_._513) or 1580__SBML_DOTySBML_DOT__peg_._1826.
- 24 CDPglycerol + Diglucosyl-1,2 diisotetradecanoylglycerol ⇌ 24 CMP + 24 H+ + Isotetradecanoyllipoteichoic acid (n=24), linked, unsubstituted in the cytosol. isotetradecanoyl-lipoteichoic acid synthesis (n=24), linked, unsubstituted (EC 2.7.8.12), encoded by 1580__SBML_DOTySBML_DOT__peg_._1233 or 1580__SBML_DOTySBML_DOT__peg_._2075.
- 24 ATP + 24 D-Alanine + Isotetradecanoyllipoteichoic acid (n=24), linked, unsubstituted → 24 PPi + 24 AMP + 48 H+ + Isotetradecanoyllipoteichoic acid (n=24), linked, D-alanine substituted in the cytosol. isotetradecanoyl-lipoteichoic acid synthesis (n=24), unlinked, D-alanine substituted, encoded by 1580__SBML_DOTySBML_DOT__peg_._2100.
- 24 UDP-glucose + Isotetradecanoyllipoteichoic acid (n=24), linked, unsubstituted ⇌ 24 UDP + Isotetradecanoyllipoteichoic acid (n=24), linked, glucose substituted in the cytosol. isotetradecanoyl-lipoteichoic acid synthesis (n=24), linked, glucose substituted (EC 2.4.1.52), encoded by 1580__SBML_DOTySBML_DOT__peg_._2243 or 1580__SBML_DOTySBML_DOT__peg_._2244 or 1580__SBML_DOTySBML_DOT__peg_._2246 or 1580__SBML_DOTySBML_DOT__peg_._2247 or 1580__SBML_DOTySBML_DOT__peg_._2249.
- H2O + 3',5'-Cyclic nucleotide ⇌ Nucleoside 5'-phosphate in the cytosol. 3',5'-Cyclic-nucleotide 5'-nucleotidohydrolase (EC 3.1.4.17), encoded by 1580__SBML_DOTySBML_DOT__peg_._578.
- NAD + Secondary alcohol ⇌ NADH + H+ + Ketone in the cytosol. Secondary_alcohol:NAD+ oxidoreductase (EC 1.1.1.1), encoded by 1580__SBML_DOTySBML_DOT__peg_._1100 or 1580__SBML_DOTySBML_DOT__peg_._1790 or 1580__SBML_DOTySBML_DOT__peg_._1938 or 1580__SBML_DOTySBML_DOT__peg_._957.
- → Protein biosynthesis in the cytosol. Protein biosynthesis, encoded by (1580__SBML_DOTySBML_DOT__peg_._1276 or 1580__SBML_DOTySBML_DOT__peg_._736) and (1580__SBML_DOTySBML_DOT__peg_._1428 or 1580__SBML_DOTySBML_DOT__peg_._920) and 1580__SBML_DOTySBML_DOT__peg_._1212 and 1580__SBML_DOTySBML_DOT__peg_._124 and 1580__SBML_DOTySBML_DOT__peg_._125 and 1580__SBML_DOTySBML_DOT__peg_._126 and 1580__SBML_DOTySBML_DOT__peg_._1296 and 1580__SBML_DOTySBML_DOT__peg_._1303 and 1580__SBML_DOTySBML_DOT__peg_._1343 and 1580__SBML_DOTySBML_DOT__peg_._1380 and 1580__SBML_DOTySBML_DOT__peg_._1429 and 1580__SBML_DOTySBML_DOT__peg_._1437 and 1580__SBML_DOTySBML_DOT__peg_._1438 and 1580__SBML_DOTySBML_DOT__peg_._1643 and 1580__SBML_DOTySBML_DOT__peg_._1649 and 1580__SBML_DOTySBML_DOT__peg_._165 and 1580__SBML_DOTySBML_DOT__peg_._166 and 1580__SBML_DOTySBML_DOT__peg_._1679 and 1580__SBML_DOTySBML_DOT__peg_._171 and 1580__SBML_DOTySBML_DOT__peg_._173 and 1580__SBML_DOTySBML_DOT__peg_._174 and 1580__SBML_DOTySBML_DOT__peg_._1745 and 1580__SBML_DOTySBML_DOT__peg_._175 and 1580__SBML_DOTySBML_DOT__peg_._1773 and 1580__SBML_DOTySBML_DOT__peg_._1775 and 1580__SBML_DOTySBML_DOT__peg_._1776 and 1580__SBML_DOTySBML_DOT__peg_._1786 and 1580__SBML_DOTySBML_DOT__peg_._179 and 1580__SBML_DOTySBML_DOT__peg_._1799 and 1580__SBML_DOTySBML_DOT__peg_._180 and 1580__SBML_DOTySBML_DOT__peg_._1800 and 1580__SBML_DOTySBML_DOT__peg_._1808 and 1580__SBML_DOTySBML_DOT__peg_._181 and 1580__SBML_DOTySBML_DOT__peg_._182 and 1580__SBML_DOTySBML_DOT__peg_._1823 and 1580__SBML_DOTySBML_DOT__peg_._1825 and 1580__SBML_DOTySBML_DOT__peg_._183 and 1580__SBML_DOTySBML_DOT__peg_._184 and 1580__SBML_DOTySBML_DOT__peg_._1843 and 1580__SBML_DOTySBML_DOT__peg_._185 and 1580__SBML_DOTySBML_DOT__peg_._1850 and 1580__SBML_DOTySBML_DOT__peg_._186 and 1580__SBML_DOTySBML_DOT__peg_._1865 and 1580__SBML_DOTySBML_DOT__peg_._1869 and 1580__SBML_DOTySBML_DOT__peg_._187 and 1580__SBML_DOTySBML_DOT__peg_._188 and 1580__SBML_DOTySBML_DOT__peg_._189 and 1580__SBML_DOTySBML_DOT__peg_._190 and 1580__SBML_DOTySBML_DOT__peg_._191 and 1580__SBML_DOTySBML_DOT__peg_._192 and 1580__SBML_DOTySBML_DOT__peg_._193 and 1580__SBML_DOTySBML_DOT__peg_._194 and 1580__SBML_DOTySBML_DOT__peg_._195 and 1580__SBML_DOTySBML_DOT__peg_._196 and 1580__SBML_DOTySBML_DOT__peg_._197 and 1580__SBML_DOTySBML_DOT__peg_._198 and 1580__SBML_DOTySBML_DOT__peg_._201 and 1580__SBML_DOTySBML_DOT__peg_._202 and 1580__SBML_DOTySBML_DOT__peg_._2062 and 1580__SBML_DOTySBML_DOT__peg_._2063 and 1580__SBML_DOTySBML_DOT__peg_._2072 and 1580__SBML_DOTySBML_DOT__peg_._2080 and 1580__SBML_DOTySBML_DOT__peg_._2081 and 1580__SBML_DOTySBML_DOT__peg_._209 and 1580__SBML_DOTySBML_DOT__peg_._2127 and 1580__SBML_DOTySBML_DOT__peg_._2168 and 1580__SBML_DOTySBML_DOT__peg_._2169 and 1580__SBML_DOTySBML_DOT__peg_._2220 and 1580__SBML_DOTySBML_DOT__peg_._2271 and 1580__SBML_DOTySBML_DOT__peg_._527 and 1580__SBML_DOTySBML_DOT__peg_._840 and 1580__SBML_DOTySBML_DOT__peg_._849 and 1580__SBML_DOTySBML_DOT__peg_._851 and 1580__SBML_DOTySBML_DOT__peg_._860 and 1580__SBML_DOTySBML_DOT__peg_._913.
- ATP + 1,2-Diisohexadecanoyl-sn-glycerol ⇌ ADP + 1,2-diisohexadecanoyl-sn-glycerol 3-phosphate in the cytosol. isohexadecanoyl-Diacylglycerol kinase (EC 2.7.1.107), encoded by 1580__SBML_DOTySBML_DOT__peg_._2066.
- CTP + 1,2-diisohexadecanoyl-sn-glycerol 3-phosphate ⇌ PPi + H+ + CDP-1,2-diisohexadecanoylglycerol in the cytosol. isohexadecanoyl-phosphatidate cytidylyltransferase (EC 2.7.7.41), encoded by 1580__SBML_DOTySBML_DOT__peg_._2121.
- H2O + 2-Acyl-sn-glycero-3-phosphoglycerol tetradec-7-enoyl → H+ + Glycerophosphoglycerol + tetradecenoate in the cytosol. Lysophospholipase L2 (2-acylglycerophosphoglycerol, n-C14:1) (EC 3.1.1.5), encoded by 1580__SBML_DOTySBML_DOT__peg_._357 or 1580__SBML_DOTySBML_DOT__peg_._358.
- 5 H2O + Dextrin → 6 D-Glucose in the cytosol. Maltodextrin glucosidase (dextrin), encoded by 1580__SBML_DOTySBML_DOT__peg_._692.
- UDP-glucosamine ⇌ UDP-galactosamine in the cytosol. UDPglucosamine 4-epimerase (EC 5.1.3.16), encoded by 1580__SBML_DOTySBML_DOT__peg_._2368 or 1580__SBML_DOTySBML_DOT__peg_._407.
- H2O + Arbutin-6P ⇌ D-glucose-6-phosphate + Quinol in the cytosol. Arbutin 6-phosphate glucohydrolase (EC 3.2.1.86), encoded by 1580__SBML_DOTySBML_DOT__peg_._1313.
- Phosphate + Trehalose 6-phosphate ⇌ D-glucose-6-phosphate + beta-D-Glucose 1-phosphate in the cytosol. trehalose 6-phosphate:phosphate b-D-glucosyltransferase (EC 2.4.1.216), encoded by 1580__SBML_DOTySBML_DOT__peg_._36.
- H2O + Salicin-6P → D-glucose-6-phosphate + Saligenin in the cytosol. 6-phospho-beta-glucosidase, encoded by 1580__SBML_DOTySBML_DOT__peg_._1313.
- ATP + Phycite ⇌ ADP + D-Erythritol 4-phosphate in the cytosol. ATP:erythritol 4-phosphotransferase (EC 2.7.1.27), encoded by 1580__SBML_DOTySBML_DOT__peg_._1077 or 1580__SBML_DOTySBML_DOT__peg_._1908.
- hexadecanoyl-acp + Malonyl-acyl-carrierprotein- → CO2 + ACP + 3-Oxooctodecanoyl-ACP in the cytosol. 3-Oxooctodecanoyl-ACP:malonyl-[acyl-carrier-protein] C-acyltransferase (decarboxylating) (EC 2.3.1.0), encoded by 1580__SBML_DOTySBML_DOT__peg_._1873 and 1580__SBML_DOTySBML_DOT__peg_._1877.
- H2O + 5-Hydroxyisourate → CO2 + H+ + (R)-Allantoin in the cytosol. rxn04132, no gene assigned.
- L-Lactate + Menaquinone 8 → Pyruvate + Menaquinol 8 in the cytosol. L-Lactate dehydrogenase (menaquinone) (EC 1.1.2.3), encoded by 1580__SBML_DOTySBML_DOT__peg_._1373 or 1580__SBML_DOTySBML_DOT__peg_._2182.
- ATP + Viomycin ⇌ ADP + H+ + O-Phosphoviomycin in the cytosol. ATP:viomycin O-phosphotransferase (EC 2.7.1.103), encoded by 1580__SBML_DOTySBML_DOT__peg_._2066.
- ATP + 1,2-Dianteisopentadecanoyl-sn-glycerol ⇌ ADP + 1,2-dianteisopentadecanoyl-sn-glycerol 3-phosphate in the cytosol. anteisopentadecanoyl-Diacylglycerol kinase (EC 2.7.1.107), encoded by 1580__SBML_DOTySBML_DOT__peg_._2066.
- CTP + 1,2-dianteisopentadecanoyl-sn-glycerol 3-phosphate ⇌ PPi + H+ + CDP-1,2-dianteisopentadecanoylglycerol in the cytosol. anteisopentadecanoyl-phosphatidate cytidylyltransferase (EC 2.7.7.41), encoded by 1580__SBML_DOTySBML_DOT__peg_._2121.
- H2O + Se-Adenosylselenohomocysteine ⇌ Adenosine + Selenohomocysteine in the cytosol. Se-Adenosylselenohomocysteine hydrolase (EC 3.3.1.1), encoded by 1580__SBML_DOTySBML_DOT__peg_._1887.
- 24 CDPglycerol + Diglucosyl-1,2 dianteisopentadecanoylglycerol ⇌ 24 CMP + 24 H+ + Anteisopentadecanoyllipoteichoic acid (n=24), linked, unsubstituted in the cytosol. anteisopentadecanoyl-lipoteichoic acid synthesis (n=24), linked, unsubstituted (EC 2.7.8.12), encoded by 1580__SBML_DOTySBML_DOT__peg_._1233 or 1580__SBML_DOTySBML_DOT__peg_._2075.
- 24 UDP-glucose + Anteisopentadecanoyllipoteichoic acid (n=24), linked, unsubstituted ⇌ 24 UDP + Anteisopentadecanoyllipoteichoic acid (n=24), linked, glucose substituted in the cytosol. anteisopentadecanoyl-lipoteichoic acid synthesis (n=24), linked, glucose substituted (EC 2.4.1.52), encoded by 1580__SBML_DOTySBML_DOT__peg_._2243 or 1580__SBML_DOTySBML_DOT__peg_._2244 or 1580__SBML_DOTySBML_DOT__peg_._2246 or 1580__SBML_DOTySBML_DOT__peg_._2247 or 1580__SBML_DOTySBML_DOT__peg_._2249.
- 24 ATP + 24 D-Alanine + Anteisopentadecanoyllipoteichoic acid (n=24), linked, unsubstituted → 24 PPi + 24 AMP + 47 H+ + Anteisopentadecanoyllipoteichoic acid (n=24), linked, D-alanine substituted in the cytosol. anteisopentadecanoyl-lipoteichoic acid synthesis (n=24), unlinked, D-alanine substituted, encoded by 1580__SBML_DOTySBML_DOT__peg_._2100.
- H2O + 2-Acyl-sn-glycero-3-phosphoethanolamine tetradec-7-enoyl → H+ + Glycerophosphoethanolamine + tetradecenoate in the cytosol. Lysophospholipase L2 (2-acylglycerophosphoethanolamine, n-C14:1) (EC 3.1.1.5), encoded by 1580__SBML_DOTySBML_DOT__peg_._357 or 1580__SBML_DOTySBML_DOT__peg_._358.
- ATP + Protein histidine ⇌ ADP + H+ + Protein N-pros-phosphohistidine in the cytosol. ATP:protein-L-histidine N(pi)-phosphotransferase (EC 2.7.13.1), encoded by 1580__SBML_DOTySBML_DOT__peg_._1713 or 1580__SBML_DOTySBML_DOT__peg_._969.
- CMP-N-acetylneuraminate + GM2 ⇌ CMP + H+ + GD2 in the cytosol. rxn06750 (EC 2.4.99.8), encoded by 1580__SBML_DOTySBML_DOT__peg_._1833.
- Isopentenyldiphosphate + pendp → PPi + H+ + all-trans-Hexaprenyl diphosphate in the cytosol. PPTT (EC 2.5.1.-, 2.5.1.33), encoded by 1580__SBML_DOTySBML_DOT__peg_._133.
- Isopentenyldiphosphate + all-trans-Hexaprenyl diphosphate → PPi + H+ + all-trans-Heptaprenyl diphosphate in the cytosol. trans-hexaprenyltranstransferase (EC 2.5.1.-, 2.5.1.30), encoded by 1580__SBML_DOTySBML_DOT__peg_._133.
- Isopentenyldiphosphate + all-trans-Heptaprenyl diphosphate → PPi + H+ + Farnesylfarnesylgeraniol in the cytosol. rxn12008 (EC 2.5.1.-), no gene assigned.
- NADH + H+ + 4-methyl-trans-pent-2-enoyl-ACP → NAD + 4-methyl-pentanoyl-ACP in the cytosol. 4-methyl-trans-pent-2-enoyl-ACP:NAD+ oxidoreductase (A-specific) (EC 1.3.1.0), encoded by 1580__SBML_DOTySBML_DOT__peg_._1883.
- Malonyl-acyl-carrierprotein- + 4-methyl-pentanoyl-ACP → CO2 + ACP + 6-methyl-3-oxo-heptanoyl-ACP in the cytosol. 4-methyl-pentanoyl-ACP:malonyl-[acyl-carrier-protein] C-acyltransferase (decarboxylating) (EC 2.3.1.0), encoded by 1580__SBML_DOTySBML_DOT__peg_._1873 and 1580__SBML_DOTySBML_DOT__peg_._1877.
- NADH + H+ + 12-methyl-trans-tridec-2-enoyl-ACP → NAD + 12-methyl-tridecanoyl-ACP in the cytosol. 12-methyl-trans-tridec-2-enoyl-ACP:NAD+ oxidoreductase (A-specific) (EC 1.3.1.0), encoded by 1580__SBML_DOTySBML_DOT__peg_._1883.
- Malonyl-acyl-carrierprotein- + 12-methyl-tridecanoyl-ACP → CO2 + ACP + 14-methyl-3-oxo-pentadecanoyl-ACP in the cytosol. 12-methyl-tridecanoyl-ACP:malonyl-[acyl-carrier-protein] C-acyltransferase (decarboxylating) (EC 2.3.1.0), encoded by 1580__SBML_DOTySBML_DOT__peg_._1873 and 1580__SBML_DOTySBML_DOT__peg_._1877.
- Protein serine ⇌ [Protein]-D-serine in the cytosol. [Protein]-L-serine epimerase (EC 5.1.1.16), encoded by 1580__SBML_DOTySBML_DOT__peg_._1688.
- ADP + ribose-5-phosphate ⇌ Phosphate + ADPribose in the cytosol. ADP:D-ribose-5-phosphate adenylyltransferase (EC 2.7.7.35), encoded by 1580__SBML_DOTySBML_DOT__peg_._67.
- 24 CDPglycerol + Diglucosyl-1,2 diisopentadecanoylglycerol ⇌ 24 CMP + 24 H+ + Isopentadecanoyllipoteichoic acid (n=24), linked, unsubstituted in the cytosol. isopentadecanoyl-lipoteichoic acid synthesis (n=24), linked, unsubstituted (EC 2.7.8.12), encoded by 1580__SBML_DOTySBML_DOT__peg_._1233 or 1580__SBML_DOTySBML_DOT__peg_._2075.
- 24 UDP-glucose + Isopentadecanoyllipoteichoic acid (n=24), linked, unsubstituted ⇌ 24 UDP + Isopentadecanoyllipoteichoic acid (n=24), linked, glucose substituted in the cytosol. isopentadecanoyl-lipoteichoic acid synthesis (n=24), linked, glucose substituted (EC 2.4.1.52), encoded by 1580__SBML_DOTySBML_DOT__peg_._2243 or 1580__SBML_DOTySBML_DOT__peg_._2244 or 1580__SBML_DOTySBML_DOT__peg_._2246 or 1580__SBML_DOTySBML_DOT__peg_._2247 or 1580__SBML_DOTySBML_DOT__peg_._2249.
- 24 ATP + 24 D-Alanine + Isopentadecanoyllipoteichoic acid (n=24), linked, unsubstituted → 24 PPi + 24 AMP + 48 H+ + Isopentadecanoyllipoteichoic acid (n=24), linked, D-alanine substituted in the cytosol. isopentadecanoyl-lipoteichoic acid synthesis (n=24), unlinked, D-alanine substituted, encoded by 1580__SBML_DOTySBML_DOT__peg_._2100.
- CMP-N-acetylneuraminate + alpha-N-Acetylneuraminyl-2,3-beta-D-galactosyl-R ⇌ CMP + H+ + alpha-N-Acetylneuraminyl-2,8-alpha-N-acetylneuraminyl-2,3-beta-D- galactosyl-R in the cytosol. CMP-N-acetylneuraminate:alpha-N-acetylneuraminyl-2,3-beta-D-galactoside alpha-2,8-N-acetylneuraminyltransferase (EC 2.4.99.8), encoded by 1580__SBML_DOTySBML_DOT__peg_._1833.
- H2O + H+ + L-2-Lysophosphatidylethanolamine → Glycerophosphoethanolamine + ocdca in the cytosol. Lysophospholipase L1 (2-acylglycerophosphoethanolamine, n-C18:0) (periplasm) (EC 3.1.1.5), encoded by 1580__SBML_DOTySBML_DOT__peg_._357 or 1580__SBML_DOTySBML_DOT__peg_._358.
- 3-Lysolecithin ⇌ 2-Lysolecithin in the cytosol. Lysolecithin 2,3-acylmutase (EC 5.4.1.1), encoded by 1580__SBML_DOTySBML_DOT__peg_._1531.
- NAD + 3-Hydroxyisobutyrate ⇌ NADH + H+ + 3-Oxo-2-methylpropanoate in the cytosol. 3-Hydroxy-2-methylpropanoate:NAD+ oxidoreductase (EC 1.1.1.31), encoded by 1580__SBML_DOTySBML_DOT__peg_._1442.
- NAD + Dihydrolipoamide ⇌ NADH + H+ + Lipoamide in the cytosol. Dihydrolipoamide:NAD+ oxidoreductase (EC 1.8.1.4), encoded by 1580__SBML_DOTySBML_DOT__peg_._2183.
- H2O + 2-tetradec-7-enoyl-sn-glycerol 3-phosphate → 2 H+ + Glycerol-3-phosphate + tetradecenoate in the cytosol. Lysophospholipase L2 (2-acylglycerophosphotidate, n-C14:1) (EC 3.1.1.5), encoded by 1580__SBML_DOTySBML_DOT__peg_._357 or 1580__SBML_DOTySBML_DOT__peg_._358.
- ATP + 1,2-Diacyl-sn-glycerol didodecanoyl ⇌ ADP + 1,2-didodecanoyl-sn-glycerol 3-phosphate in the cytosol. diacylglycerol kinase (n-C12:0) (EC 2.7.1.107), encoded by 1580__SBML_DOTySBML_DOT__peg_._2066.
- CTP + 1,2-didodecanoyl-sn-glycerol 3-phosphate ⇌ PPi + H+ + CDP-1,2-didodecanoylglycerol in the cytosol. CDP-diacylglycerol synthetase (n-C12:0) (EC 2.7.7.41), encoded by 1580__SBML_DOTySBML_DOT__peg_._2121.
- H2O + cellobiose 6-phoshate → D-Glucose + D-glucose-6-phosphate in the cytosol. 6-phospho-beta-D-glucosyl-(1->4)-D-glucose 6-phosphoglucohydrolase (EC 3.2.1.86), encoded by 1580__SBML_DOTySBML_DOT__peg_._1313 or 1580__SBML_DOTySBML_DOT__peg_._1313.
- NADH + H+ + 8-methyl-trans-non-2-enoyl-ACP → NAD + 8-methyl-nonanoyl-ACP in the cytosol. 8-methyl-trans-non-2-enoyl-ACP:NAD+ oxidoreductase (A-specific) (EC 1.3.1.0), encoded by 1580__SBML_DOTySBML_DOT__peg_._1883.
- Malonyl-acyl-carrierprotein- + 8-methyl-nonanoyl-ACP → CO2 + ACP + 10-methyl-3-oxo-undecanoyl-ACP in the cytosol. 8-methyl-nonanoyl-ACP:malonyl-[acyl-carrier-protein] C-acyltransferase (decarboxylating) (EC 2.3.1.0), encoded by 1580__SBML_DOTySBML_DOT__peg_._1873 and 1580__SBML_DOTySBML_DOT__peg_._1877.
- 24 CDPglycerol + Diglucosyl-1,2 dimyristoylglycerol ⇌ 24 CMP + 24 H+ + Myristoyllipoteichoic acid (n=24), linked, unsubstituted in the cytosol. myristoyl-lipoteichoic acid synthesis (n=24), linked, unsubstituted (EC 2.7.8.12), encoded by 1580__SBML_DOTySBML_DOT__peg_._1233 or 1580__SBML_DOTySBML_DOT__peg_._2075.
- 24 ATP + 24 D-Alanine + Myristoyllipoteichoic acid (n=24), linked, unsubstituted → 24 PPi + 24 AMP + 50 H+ + Myristoyllipoteichoic acid (n=24), linked, D-alanine substituted in the cytosol. myristoyl-lipoteichoic acid synthesis (n=24), unlinked, D-alanine substituted, encoded by 1580__SBML_DOTySBML_DOT__peg_._2100.
- 24 UDP-glucose + Myristoyllipoteichoic acid (n=24), linked, unsubstituted ⇌ 24 UDP + Myristoyllipoteichoic acid (n=24), linked, glucose substituted in the cytosol. myristoyl-lipoteichoic acid synthesis (n=24), linked, glucose substituted (EC 2.4.1.52), encoded by 1580__SBML_DOTySBML_DOT__peg_._2243 or 1580__SBML_DOTySBML_DOT__peg_._2244 or 1580__SBML_DOTySBML_DOT__peg_._2246 or 1580__SBML_DOTySBML_DOT__peg_._2247 or 1580__SBML_DOTySBML_DOT__peg_._2249.
- ATP + NH3 + Undecaprenyl-diphospho-N-acetylmuramoyl--N-acetylglucosamine-L-ala-D-glu-meso-2-6-diaminopimeloyl-D-ala-D-ala → ADP + Phosphate + H+ + Undecaprenyl-diphospho-N-acetylmuramoyl-(N-acetylglucosamine)-L-alanyl-D-glutaminyl-meso-2,6-diaminopimeloyl-D-alanyl-D-alanine in the cytosol. Undecaprenyl-diphospho-N-acetylmuramoyl-(N-acetylglucosamine)- (EC 6.3.1.2), encoded by 1580__SBML_DOTySBML_DOT__peg_._1818.
- 45 CDPglycerol + N-Acetyl-beta-D-mannosaminyl-1,4-N-acetyl-D- glucosaminyldiphosphoundecaprenol ⇌ 45 CMP + 45 H+ + Prenol-45n teichoic acid in the cytosol. CDP-glycerol:poly(glycerophosphate) glycerophosphotransferase (EC 2.7.8.12), encoded by (1580__SBML_DOTySBML_DOT__peg_._1233 or 1580__SBML_DOTySBML_DOT__peg_._2075) and 1580__SBML_DOTySBML_DOT__peg_._2077.
- 45 UDP-glucose + Prenol-45n teichoic acid ⇌ 45 UDP + Prenol-45n teichoic acid-glucose substituted in the cytosol. Poly(glycerol-phosphate) alpha-glucosyltransferase (EC 2.4.1.52), encoded by 1580__SBML_DOTySBML_DOT__peg_._2243 or 1580__SBML_DOTySBML_DOT__peg_._2244 or 1580__SBML_DOTySBML_DOT__peg_._2246 or 1580__SBML_DOTySBML_DOT__peg_._2247 or 1580__SBML_DOTySBML_DOT__peg_._2249.
- 45 ATP + 45 D-Alanine + Prenol-45n teichoic acid → 45 PPi + 45 AMP + 90 H+ + Prenol-45n teichoic acid-alanine substituted in the cytosol. D-alanine-poly(phosphoribitol) ligase (EC 6.1.1.13), encoded by 1580__SBML_DOTySBML_DOT__peg_._2100 and 1580__SBML_DOTySBML_DOT__peg_._2102 and 1580__SBML_DOTySBML_DOT__peg_._2103.
- AMP + Triphosphate ⇌ ADP + PPi in the cytosol. adenylate kinase (Inorganic triphosphate), encoded by 1580__SBML_DOTySBML_DOT__peg_._177.
- H2O + 5-Hydroxyisourate → CO2 + H+ + Allantoin in the cytosol. rxn04133, no gene assigned.
- 24 CDPglycerol + Diglucosyl-1,2 dipalmitoylglycerol ⇌ 24 CMP + 24 H+ + Palmitoyllipoteichoic acid (n=24), linked, unsubstituted in the cytosol. palmitoyl-lipoteichoic acid synthesis (n=24), linked, unsubstituted (EC 2.7.8.12), encoded by 1580__SBML_DOTySBML_DOT__peg_._1233 or 1580__SBML_DOTySBML_DOT__peg_._2075.
- 24 UDP-glucose + Palmitoyllipoteichoic acid (n=24), linked, unsubstituted ⇌ 24 UDP + Palmitoyllipoteichoic acid (n=24), linked, glucose substituted in the cytosol. palmitoyl-lipoteichoic acid synthesis (n=24), linked, glucose substituted (EC 2.4.1.52), encoded by 1580__SBML_DOTySBML_DOT__peg_._2243 or 1580__SBML_DOTySBML_DOT__peg_._2244 or 1580__SBML_DOTySBML_DOT__peg_._2246 or 1580__SBML_DOTySBML_DOT__peg_._2247 or 1580__SBML_DOTySBML_DOT__peg_._2249.
- 24 ATP + 24 D-Alanine + Palmitoyllipoteichoic acid (n=24), linked, unsubstituted → 24 PPi + 24 AMP + 48 H+ + Palmitoyllipoteichoic acid (n=24), linked, D-alanine substituted in the cytosol. palmitoyl-lipoteichoic acid synthesis (n=24), unlinked, D-alanine substituted, encoded by 1580__SBML_DOTySBML_DOT__peg_._2100.
- H2O2 + trdrd → 2 H2O + trdox in the cytosol. hydrogen peroxide reductase (thioredoxin) (EC 1.11.1.-), encoded by Thioredoxin or Thioredoxin or Thioredoxin.
- NADH + H+ + trans-Octodec-2-enoyl-ACP → NAD + Octodecanoyl-ACP in the cytosol. trans-Octodec-2-enoyl-ACP:NAD+ oxidoreductase (A-specific) (EC 1.3.1.0), encoded by 1580__SBML_DOTySBML_DOT__peg_._1883.
- ATP + 1,2-Diisotetradecanoyl-sn-glycerol ⇌ ADP + 1,2-diisotetradecanoyl-sn-glycerol 3-phosphate in the cytosol. isotetradecanoyl-Diacylglycerol kinase (EC 2.7.1.107), encoded by 1580__SBML_DOTySBML_DOT__peg_._2066.
- CTP + 1,2-diisotetradecanoyl-sn-glycerol 3-phosphate ⇌ PPi + H+ + CDP-1,2-diisotetradecanoylglycerol in the cytosol. isotetradecanoyl-phosphatidate cytidylyltransferase (EC 2.7.7.41), encoded by 1580__SBML_DOTySBML_DOT__peg_._2121.
- ATP + 1,2-Diacyl-sn-glycerol ditetradecanoyl ⇌ ADP + 1,2-ditetradecanoyl-sn-glycerol 3-phosphate in the cytosol. diacylglycerol kinase (n-C14:0) (EC 2.7.1.107), encoded by 1580__SBML_DOTySBML_DOT__peg_._2066.
- CTP + 1,2-ditetradecanoyl-sn-glycerol 3-phosphate ⇌ PPi + H+ + CDP-1,2-ditetradecanoylglycerol in the cytosol. CDP-diacylglycerol synthetase (n-C14:0) (EC 2.7.7.41), encoded by 1580__SBML_DOTySBML_DOT__peg_._2121.
- ATP + 1,2-Diacyl-sn-glycerol dihexadec-9-enoyl ⇌ ADP + 1,2-dihexadec-9-enoyl-sn-glycerol 3-phosphate in the cytosol. diacylglycerol kinase (n-C16:1) (EC 2.7.1.107), encoded by 1580__SBML_DOTySBML_DOT__peg_._2066.
- CTP + 1,2-dihexadec-9-enoyl-sn-glycerol 3-phosphate ⇌ PPi + H+ + CDP-1,2-dihexadec-9-enoylglycerol in the cytosol. CDP-diacylglycerol synthetase (n-C16:1) (EC 2.7.7.41), encoded by 1580__SBML_DOTySBML_DOT__peg_._2121.
- H2O + 30 UDP-glucose + 30 UDP-N-acetyl-D-galactosamine → 30 UDP + 30 H+ + 30 UMP + tcam in the cytosol. TECA4S, no gene assigned.
- H2O + Adenosine 3-5-bisphosphate → Phosphate + AMP in the cytosol. Adenosine 3',5'-bisphosphate 3'-phosphohydrolase (EC 3.1.3.7), no gene assigned.
- O2 + 2-Octaprenyl-6-methoxyphenol → H2O + 2-Octaprenyl-6-methoxy-1,4-benzoquinone in the cytosol. 2-octaprenyl-6-methoxyphenol hydroxylase, no gene assigned.
- UDP-glucose + 1,2-Diisoheptadecanoyl-sn-glycerol → UDP + Monoglucosyl-1,2 diisoheptadecanoylglycerol in the cytosol. isoheptadecanoyl-UDP-glucosyltransferase (monoglucosyl), no gene assigned.
- UDP-glucose + Monoglucosyl-1,2 diisoheptadecanoylglycerol → UDP + Diglucosyl-1,2 diisoheptadecanoylglycerol in the cytosol. isoheptadecanoyl-UDP-glucosyltransferase (diglucosyl), no gene assigned.
- 24 CDPglycerol + Diglucosyl-1,2 diisoheptadecanoylglycerol ⇌ 24 CMP + 24 H+ + Isoheptadecanoyllipoteichoic acid (n=24), linked, unsubstituted in the cytosol. isoheptadecanoyl-lipoteichoic acid synthesis (n=24), linked, unsubstituted (EC 2.7.8.12), encoded by 1580__SBML_DOTySBML_DOT__peg_._1233 or 1580__SBML_DOTySBML_DOT__peg_._2075.
- 24 UDP-glucose + Isoheptadecanoyllipoteichoic acid (n=24), linked, unsubstituted ⇌ 24 UDP + Isoheptadecanoyllipoteichoic acid (n=24), linked, glucose substituted in the cytosol. isoheptadecanoyl-lipoteichoic acid synthesis (n=24), linked, glucose substituted (EC 2.4.1.52), encoded by 1580__SBML_DOTySBML_DOT__peg_._2243 or 1580__SBML_DOTySBML_DOT__peg_._2244 or 1580__SBML_DOTySBML_DOT__peg_._2246 or 1580__SBML_DOTySBML_DOT__peg_._2247 or 1580__SBML_DOTySBML_DOT__peg_._2249.
- 24 ATP + 24 D-Alanine + Isoheptadecanoyllipoteichoic acid (n=24), linked, unsubstituted → 24 PPi + 24 AMP + 48 H+ + Isoheptadecanoyllipoteichoic acid (n=24), linked, D-alanine substituted in the cytosol. isoheptadecanoyl-lipoteichoic acid synthesis (n=24), unlinked, D-alanine substituted, encoded by 1580__SBML_DOTySBML_DOT__peg_._2100.
- 24 UDP-N-acetylglucosamine + Isoheptadecanoyllipoteichoic acid (n=24), linked, unsubstituted → 24 UDP + Isoheptadecanoyllipoteichoic acid (n=24), linked, N-acetyl-D-glucosamine in the cytosol. isoheptadecanoyl-lipoteichoic acid synthesis (n=24), linked, N-acetylglucosamine substituted (EC 2.7.8.-), no gene assigned.
- 2 H2O + 2 Tiglyl-CoA → O2 + 2 2-Methylbutyryl-CoA in the cytosol. (S)-2-methylbutanoyl-CoA:oxygen 2,3-oxidoreductase (EC 1.3.99.2), no gene assigned.
- UDP-glucose + 1,2-Dianteisoheptadecanoyl-sn-glycerol → UDP + Monoglucosyl-1,2 dianteisoheptadecanoylglycerol in the cytosol. anteisoheptadecanoyl-UDP-glucosyltransferase (monoglucosyl), no gene assigned.
- UDP-glucose + Monoglucosyl-1,2 dianteisoheptadecanoylglycerol → UDP + Diglucosyl-1,2 dianteisoheptadecanoylglycerol in the cytosol. anteisoheptadecanoyl-UDP-glucosyltransferase (diglucosyl), no gene assigned.
- 24 CDPglycerol + Diglucosyl-1,2 dianteisoheptadecanoylglycerol ⇌ 24 CMP + 24 H+ + Anteisoheptadecanoyllipoteichoic acid (n=24), linked, unsubstituted in the cytosol. anteisoheptadecanoyl-lipoteichoic acid synthesis (n=24), linked, unsubstituted (EC 2.7.8.12), encoded by 1580__SBML_DOTySBML_DOT__peg_._1233 or 1580__SBML_DOTySBML_DOT__peg_._2075.
- 24 UDP-glucose + Anteisoheptadecanoyllipoteichoic acid (n=24), linked, unsubstituted ⇌ 24 UDP + Anteisoheptadecanoyllipoteichoic acid (n=24), linked, glucose substituted in the cytosol. anteisoheptadecanoyl-lipoteichoic acid synthesis (n=24), linked, glucose substituted (EC 2.4.1.52), encoded by 1580__SBML_DOTySBML_DOT__peg_._2243 or 1580__SBML_DOTySBML_DOT__peg_._2244 or 1580__SBML_DOTySBML_DOT__peg_._2246 or 1580__SBML_DOTySBML_DOT__peg_._2247 or 1580__SBML_DOTySBML_DOT__peg_._2249.
- 24 ATP + 24 D-Alanine + Anteisoheptadecanoyllipoteichoic acid (n=24), linked, unsubstituted → 24 PPi + 24 AMP + 48 H+ + Anteisoheptadecanoyllipoteichoic acid (n=24), linked, D-alanine substituted in the cytosol. anteisoheptadecanoyl-lipoteichoic acid synthesis (n=24), unlinked, D-alanine substituted, encoded by 1580__SBML_DOTySBML_DOT__peg_._2100.
- 24 UDP-N-acetylglucosamine + Anteisoheptadecanoyllipoteichoic acid (n=24), linked, unsubstituted → 24 UDP + Anteisoheptadecanoyllipoteichoic acid (n=24), linked, N-acetyl-D-glucosamine in the cytosol. anteisoheptadecanoyl-lipoteichoic acid synthesis (n=24), linked, N-acetylglucosamine substituted (EC 2.7.8.-), no gene assigned.
- 2 O2 + H2S → Sulfate + H+ in the cytosol. Hydrogen sulfide oxidation, no gene assigned.
- O2 + 2 2-Octaprenylphenol → 2 2-Octaprenyl-6-hydroxyphenol in the cytosol. 2-octaprenylphenol hydroxylase, no gene assigned.
- UDP-glucose + 1,2-Diacyl-sn-glycerol dioctadecanoyl → UDP + Monoglucosyl-1,2 distearoylglycerol in the cytosol. stearoyl-UDP-glucosyltransferase (monoglucosyl), no gene assigned.
- UDP-glucose + Monoglucosyl-1,2 distearoylglycerol → UDP + Diglucosyl-1,2 distearoylglycerol in the cytosol. stearoyl-UDP-glucosyltransferase (diglucosyl), no gene assigned.
- 24 CDPglycerol + Diglucosyl-1,2 distearoylglycerol ⇌ 24 CMP + 24 H+ + Stearoyllipoteichoic acid (n=24), linked, unsubstituted in the cytosol. stearoyl-lipoteichoic acid synthesis (n=24), linked, unsubstituted (EC 2.7.8.12), encoded by 1580__SBML_DOTySBML_DOT__peg_._1233 or 1580__SBML_DOTySBML_DOT__peg_._2075.
- 24 UDP-glucose + Stearoyllipoteichoic acid (n=24), linked, unsubstituted ⇌ 24 UDP + Stearoyllipoteichoic acid (n=24), linked, glucose substituted in the cytosol. stearoyl-lipoteichoic acid synthesis (n=24), linked, glucose substituted (EC 2.4.1.52), encoded by 1580__SBML_DOTySBML_DOT__peg_._2243 or 1580__SBML_DOTySBML_DOT__peg_._2244 or 1580__SBML_DOTySBML_DOT__peg_._2246 or 1580__SBML_DOTySBML_DOT__peg_._2247 or 1580__SBML_DOTySBML_DOT__peg_._2249.
- 24 ATP + 24 D-Alanine + Stearoyllipoteichoic acid (n=24), linked, unsubstituted → 24 PPi + 24 AMP + 48 H+ + Stearoyllipoteichoic acid (n=24), linked, D-alanine substituted in the cytosol. stearoyl-lipoteichoic acid synthesis (n=24), unlinked, D-alanine substituted, encoded by 1580__SBML_DOTySBML_DOT__peg_._2100.
- 24 UDP-N-acetylglucosamine + Stearoyllipoteichoic acid (n=24), linked, unsubstituted → 24 UDP + Stearoyllipoteichoic acid (n=24), linked, N-acetyl-D-glucosamine in the cytosol. stearoyl-lipoteichoic acid synthesis (n=24), linked, N-acetylglucosamine substituted (EC 2.7.8.-), no gene assigned.
- S-Adenosyl-L-methionine + Phospholipid olefinic fatty acid ⇌ S-Adenosyl-homocysteine + H+ + Phospholipid methylene fatty acid in the cytosol. S-Adenosyl-L-methionine:unsaturated-phospholipid methyltransferase (methenylating) (EC 2.1.1.16), encoded by 1580__SBML_DOTySBML_DOT__peg_._424.
- S-Adenosyl-homocysteine + H+ + Menaquinone 7 → S-Adenosyl-L-methionine + 2dmmq7 in the cytosol. S-adenosylmethione:2-demthylmenaquinone methyltransferase (menaquinone 7), no gene assigned.
- NADH + CO2 + PPi + H+ + 2dmmq7 → NAD + 1-4-Dihydroxy-2-naphthoate + all-trans-Heptaprenyl diphosphate in the cytosol. 1,4-dihydroxy-2-naphthoate octaprenyltransferase, no gene assigned.